Pathway: Folate transport and metabolism - Rhodococcus sp. W8901
KEGG pathway rhwq04981
Organism: Rhodococcus sp. W8901 (Prokaryotes > Bacteria > Actinomycetota > Rhodococcus)
Projected from a reference pathway through KEGG orthologs, so not all of it need apply to this organism.
Only part of this genome's gene assignments is listed here.
Class: Organismal Systems > Digestive system

## Genes
  metH (HUN07_13020): 5-methyltetrahydrofolate--homocysteine methyltransferase [K00548; EC 2.1.1.13]
